iCN718 strain model 1096997.4: Biotin metabolism
Organism: Acinetobacter baumannii strain 1096997.4
6 reactions and 5 genes.

reaction | equation | compartment | EC | gene rule | PMID
8-amino-7-oxononanoate synthase | L-Alanine + H+ + Pimeloyl-CoA <-> 8-Amino-7-oxononanoate + CO2 + CoA | cytosol | 2.3.1.47 | ABAYE3003 | -
Adenosylmethionine-8-amino-7-oxononanoate transaminase | 8-Amino-7-oxononanoate + S-Adenosyl-L-methionine <-> S-Adenosyl-4-methylthio-2-oxobutanoate + 7,8-Diaminononanoate | cytosol | 2.6.1.62 | ABAYE3004 | -
Dethiobiotin synthase | ATP C10H12N5O13P3 + CO2 + 7,8-Diaminononanoate -> ADP C10H12N5O10P2 + Dethiobiotin + 3 H+ + Phosphate | cytosol | 6.3.3.3 | ABAYE3001 | -
Biotin synthase | Dethiobiotin + 2 Sulfur -> Biotin + Hydrogen sulfide | cytosol | 2.8.1.6 | ABAYE2129 | -
Biotin acetyl CoA carboxylase ligase | ATP C10H12N5O13P3 + Biotin + H+ -> Biotinyl 5 AMP C20H27N7O9PS + Diphosphate | cytosol | 6.2.1.11, 6.3.4.10, 6.3.4.11 | ABAYE3015 | -
BACCL2 | Apo carboxylase + Biotinyl 5 AMP C20H27N7O9PS + Holo carboxylase -> AMP C10H12N5O7P | cytosol | - | ABAYE3015 | -